One subsystem of SRR9275274.asm1 (Gibbons-Lab/2021_microbiome_course_data), a genome-scale metabolic model of an organism or community that the file does not name: 4 reactions and 3 genes.
The model file names no subsystems; reactions are grouped by the subsystem or pathway that their identifiers have in BiGG, VMH, KEGG or MetaCyc, so a group may be only a fragment of its pathway.

- Geranylgeranyl diphosphate + Isopentenyl diphosphate -> All trans Pentaprenyl diphosphate + Diphosphate in the cytosol. Geranylgeranyltranstransferase (EC 2.5.1.81), encoded by k141_30_49 or k141_38_97. Rhea 25694, 25695; KEGG R07475; MetaNetX MNXR100137.
- Isopentenyl diphosphate + All trans Pentaprenyl diphosphate -> All trans Hexaprenyl diphosphate + Diphosphate in the cytosol. Trans pentaprenyltranstransferase (EC 2.5.1.-), encoded by k141_30_49. Rhea 22632, 22633; KEGG R05613; MetaNetX MNXR103150.
- 2-C-methyl-D-erythritol 2,4-cyclodiphosphate + Reduced ferredoxin + H+ <-> Oxidized ferredoxin + 1-hydroxy-2-methyl-2-(E)-butenyl 4-diphosphate + H2O in the cytosol. MECDPDH4E, encoded by k141_99_107.
- 2-C-methyl-D-erythritol 2,4-cyclodiphosphate + NADPH -> 1-hydroxy-2-methyl-2-(E)-butenyl 4-diphosphate + H2O + NADP+ in the cytosol. 2C-methyl-D-erythritol 2,4 cyclodiphosphate dehydratase, encoded by k141_99_107. MetaNetX MNXR101451.

Subsystem: Terpenoid backbone biosynthesis